A KEGG organism pathway
Organism: Pseudomonas aeruginosa UCBPP-PA14 (Prokaryotes > Bacteria > other Gammaproteobacteria > Pseudomonas)
Projected from a reference pathway through KEGG orthologs, so not all of it need apply to this organism.

Reaction sequence 1:
1) Benzoate => (1R,6S)-1,6-Dihydroxycyclohexa-2,4-diene-1-carboxylate. Benzoate + NADH + H+ + Oxygen <=> (1R,6S)-1,6-Dihydroxycyclohexa-2,4-diene-1-carboxylate + NAD+ (R05621, EC 1.14.12.10). Catalysed by benzoate/toluate 1,2-dioxygenase subunit alpha: xylX (PA14_32080); benzoate/toluate 1,2-dioxygenase subunit beta: xylY (PA14_32100); benzoate/toluate 1,2-dioxygenase reductase component: xylZ (PA14_32110).
2) (1R,6S)-1,6-Dihydroxycyclohexa-2,4-diene-1-carboxylate => Catechol. (1R,6S)-1,6-Dihydroxycyclohexa-2,4-diene-1-carboxylate + NAD+ <=> Catechol + NADH + CO2 + H+ (R00813, EC 1.3.1.25). Catalysed by dihydroxycyclohexadiene carboxylate dehydrogenase: xylL (PA14_32130).
3) New starting compound: Toluate => cis-1,2-Dihydroxy-4-methylcyclohexa-3,5-diene-1-carboxylate. Toluate + Oxygen + NADH + H+ <=> cis-1,2-Dihydroxy-4-methylcyclohexa-3,5-diene-1-carboxylate + NAD+ (R05290, EC 1.14.12.-). Catalysed by benzoate/toluate 1,2-dioxygenase subunit alpha: xylX; benzoate/toluate 1,2-dioxygenase subunit beta: xylY; benzoate/toluate 1,2-dioxygenase reductase component: xylZ.
4) cis-1,2-Dihydroxy-4-methylcyclohexa-3,5-diene-1-carboxylate => 4-Methylcatechol. cis-1,2-Dihydroxy-4-methylcyclohexa-3,5-diene-1-carboxylate + NAD+ <=> 4-Methylcatechol + CO2 + NADH + H+ (R05292, EC 1.3.1.67). Catalysed by dihydroxycyclohexadiene carboxylate dehydrogenase: xylL.
5) New starting compound: o-Toluate => 1,2-Dihydroxy-6-methylcyclohexa-3,5-dienecarboxylate. o-Toluate + Oxygen + NADH + H+ <=> 1,2-Dihydroxy-6-methylcyclohexa-3,5-dienecarboxylate + NAD+ (R05428, EC 1.14.12.-). Catalysed by benzoate/toluate 1,2-dioxygenase subunit alpha: xylX; benzoate/toluate 1,2-dioxygenase subunit beta: xylY; benzoate/toluate 1,2-dioxygenase reductase component: xylZ.
6) 1,2-Dihydroxy-6-methylcyclohexa-3,5-dienecarboxylate => 2,3-Dihydroxytoluene. 1,2-Dihydroxy-6-methylcyclohexa-3,5-dienecarboxylate + NAD+ <=> 2,3-Dihydroxytoluene + NADH + CO2 + H+ (R05314, EC 1.3.1.68). Catalysed by dihydroxycyclohexadiene carboxylate dehydrogenase: xylL.
7) New starting compound: m-Methylbenzoate => 1,6-Dihydroxy-5-methylcyclohexa-2,4-dienecarboxylate. m-Methylbenzoate + NADH + Oxygen + H+ <=> 1,6-Dihydroxy-5-methylcyclohexa-2,4-dienecarboxylate + NAD+ (R05665, EC 1.14.12.-). Catalysed by benzoate/toluate 1,2-dioxygenase subunit alpha: xylX; benzoate/toluate 1,2-dioxygenase subunit beta: xylY; benzoate/toluate 1,2-dioxygenase reductase component: xylZ.
8) 1,6-Dihydroxy-5-methylcyclohexa-2,4-dienecarboxylate => 2,3-Dihydroxytoluene. 1,6-Dihydroxy-5-methylcyclohexa-2,4-dienecarboxylate + NAD+ <=> 2,3-Dihydroxytoluene + CO2 + NADH + H+ (R05309, EC 1.3.1.-). Catalysed by dihydroxycyclohexadiene carboxylate dehydrogenase: xylL.

Reaction sequence 2:
1) 3,4-Dihydroxyphenylacetate => 2-Hydroxy-5-carboxymethylmuconate semialdehyde. 3,4-Dihydroxyphenylacetate + Oxygen <=> 2-Hydroxy-5-carboxymethylmuconate semialdehyde (R03303, EC 1.13.11.15). Catalysed by 3,4-dihydroxyphenylacetate 2,3-dioxygenase: hpcB (PA14_10620).
2) 2-Hydroxy-5-carboxymethylmuconate semialdehyde => 5-Carboxymethyl-2-hydroxymuconate. 2-Hydroxy-5-carboxymethylmuconate semialdehyde + NAD+ + H2O <=> 5-Carboxymethyl-2-hydroxymuconate + NADH + H+ (R04418, EC 1.2.1.60). Catalysed by 5-carboxymethyl-2-hydroxymuconic-semialdehyde dehydrogenase: hpcC (PA14_10630).
3) 5-Carboxymethyl-2-hydroxymuconate <=> 5-Carboxy-2-oxohept-3-enedioate (R04379, EC 5.3.3.10). Catalysed by 5-carboxymethyl-2-hydroxymuconate isomerase: hpcD (PA14_10610), PA14_39100.
4) 5-Carboxy-2-oxohept-3-enedioate => 2-Hydroxyhepta-2,4-dienedioate. 5-Carboxy-2-oxohept-3-enedioate <=> 2-Hydroxyhepta-2,4-dienedioate + CO2 (R04380, EC 4.1.1.68). Catalysed by 5-oxopent-3-ene-1,2,5-tricarboxylate decarboxylase / 2-hydroxyhepta-2,4-diene-1,7-dioate isomerase: hpaG2 (PA14_10640), hpaG1 (PA14_10650).
5) 2-Hydroxyhepta-2,4-dienedioate => 2-Oxohept-3-enedioate. 2-Oxohept-3-enedioate <=> 2-Hydroxyhepta-2,4-dienedioate (R04134, EC 5.3.3.-). Catalysed by 5-oxopent-3-ene-1,2,5-tricarboxylate decarboxylase / 2-hydroxyhepta-2,4-diene-1,7-dioate isomerase: hpaG2, hpaG1.

Reaction sequence 3:
1) Catechol => cis,cis-Muconate. Catechol + Oxygen <=> cis,cis-Muconate (R00817, EC 1.13.11.1). Catalysed by catechol 1,2-dioxygenase: catA (PA14_32240).
2) cis,cis-Muconate <=> (S)-5-Oxo-2,5-dihydrofuran-2-acetate (R06989, EC 5.5.1.1). Catalysed by muconate cycloisomerase: catB (PA14_32220).
3) (S)-5-Oxo-2,5-dihydrofuran-2-acetate <=> 2-Oxo-2,3-dihydrofuran-5-acetate (R06990, EC 5.3.3.4). Catalysed by muconolactone D-isomerase: catC (PA14_32230).
4) 2-Oxo-2,3-dihydrofuran-5-acetate => 3-Oxoadipate. 2-Oxo-2,3-dihydrofuran-5-acetate + H2O <=> 3-Oxoadipate (R02991, EC 3.1.1.24). Catalysed by 3-oxoadipate enol-lactonase: pcaD (PA14_02840), catD (PA14_06270), PA14_22460.

Further reactions:
p-Cumate => cis-2,3-Dihydroxy-2,3-dihydro-p-cumate. p-Cumate + Oxygen + NADH + H+ <=> cis-2,3-Dihydroxy-2,3-dihydro-p-cumate + NAD+ (R05247, EC 1.14.12.25). Catalysed by p-cumate 2,3-dioxygenase subunit alpha: PA14_37570; p-cumate 2,3-dioxygenase subunit beta: PA14_37550.
4-Methylcatechol => 3-Methyl-cis,cis-hexadienedioate. 4-Methylcatechol + Oxygen <=> 3-Methyl-cis,cis-hexadienedioate (R05299, EC 1.13.11.1). Catalysed by catechol 1,2-dioxygenase: catA.
3-Methyl-cis,cis-hexadienedioate <=> 3-Methylmuconolactone (R09229, EC 5.5.1.1). Catalysed by muconate cycloisomerase: catB.
Toluate => cis-1,2-Dihydroxy-4-methylcyclohexa-3,5-diene-1-carboxylate. Toluate + Oxygen + NADPH + H+ <=> cis-1,2-Dihydroxy-4-methylcyclohexa-3,5-diene-1-carboxylate + NADP+ (R05291, EC 1.14.12.-). Catalysed by benzoate/toluate 1,2-dioxygenase subunit alpha: xylX; benzoate/toluate 1,2-dioxygenase subunit beta: xylY; benzoate/toluate 1,2-dioxygenase reductase component: xylZ.
cis-1,2-Dihydroxy-4-methylcyclohexa-3,5-diene-1-carboxylate => 4-Methylcatechol. cis-1,2-Dihydroxy-4-methylcyclohexa-3,5-diene-1-carboxylate + NADP+ <=> 4-Methylcatechol + CO2 + NADPH + H+ (R05293, EC 1.3.1.67). Catalysed by dihydroxycyclohexadiene carboxylate dehydrogenase: xylL.
3,4-Dihydroxybenzoate => 3-Carboxy-cis,cis-muconate. 3,4-Dihydroxybenzoate + Oxygen <=> 3-Carboxy-cis,cis-muconate (R01631, EC 1.13.11.3). Catalysed by protocatechuate 3,4-dioxygenase, alpha subunit: pcaG (PA14_01910); protocatechuate 3,4-dioxygenase, beta subunit: pcaH (PA14_01900).
3-Carboxy-cis,cis-muconate => 2-Carboxy-2,5-dihydro-5-oxofuran-2-acetate. 2-Carboxy-2,5-dihydro-5-oxofuran-2-acetate <=> 3-Carboxy-cis,cis-muconate (R03307, EC 5.5.1.2). Catalysed by 3-carboxy-cis,cis-muconate cycloisomerase: pcaB (PA14_02830).
2-Carboxy-2,5-dihydro-5-oxofuran-2-acetate => 2-Oxo-2,3-dihydrofuran-5-acetate. 2-Carboxy-2,5-dihydro-5-oxofuran-2-acetate <=> 2-Oxo-2,3-dihydrofuran-5-acetate + CO2 (R03470, EC 4.1.1.44). Catalysed by 4-carboxymuconolactone decarboxylase: pcaC (PA14_02850), PA14_58220.
4-Hydroxybenzoate => 3,4-Dihydroxybenzoate. 4-Hydroxybenzoate + Oxygen + NADPH + H+ <=> 3,4-Dihydroxybenzoate + NADP+ + H2O (R01298, EC 1.14.13.2). Catalysed by p-hydroxybenzoate 3-monooxygenase: pobA (PA14_03050).
Benzoate => (1R,6S)-1,6-Dihydroxycyclohexa-2,4-diene-1-carboxylate. Benzoate + NADPH + H+ + Oxygen <=> (1R,6S)-1,6-Dihydroxycyclohexa-2,4-diene-1-carboxylate + NADP+ (R05622, EC 1.14.12.10). Catalysed by benzoate/toluate 1,2-dioxygenase subunit alpha: xylX; benzoate/toluate 1,2-dioxygenase subunit beta: xylY; benzoate/toluate 1,2-dioxygenase reductase component: xylZ.
Phenol => 4-Hydroxybenzoate. 4-Hydroxybenzoate <=> Phenol + CO2 (R01238, EC 4.1.1.61). Catalysed by flavin prenyltransferase: PA14_11860.
epsilon-Caprolactone => 6-Hydroxyhexanoic acid. epsilon-Caprolactone + H2O <=> 6-Hydroxyhexanoic acid (R03751, EC 3.1.1.83). Catalysed by epsilon-lactone hydrolase: PA14_37370.
4-Hydroxyphenylacetate => 3,4-Dihydroxyphenylacetate. 4-Hydroxyphenylacetate + Oxygen + NADH + H+ <=> 3,4-Dihydroxyphenylacetate + NAD+ + H2O (R02698, EC 1.14.14.9). Catalysed by 4-hydroxyphenylacetate 3-monooxygenase: hpaA (PA14_11000); flavin reductase (NADH): hpaC (PA14_10990).
(4R,7R)-4-Isopropenyl-7-methyl-2-oxo-oxepanone => (3R)-6-Hydroxy-3-isopropenyl-heptanoate. (4R,7R)-4-Isopropenyl-7-methyl-2-oxo-oxepanone + H2O <=> (3R)-6-Hydroxy-3-isopropenyl-heptanoate (R06390, EC 3.1.1.83). Catalysed by epsilon-lactone hydrolase: PA14_37370.
1-Hydroxymethylnaphthalene => 1-Naphthaldehyde. 1-Hydroxymethylnaphthalene + NAD+ <=> 1-Naphthaldehyde + NADH + H+ (R06917, EC 1.1.1.1). Catalysed by S-(hydroxymethyl)glutathione dehydrogenase / alcohol dehydrogenase: adhC (PA14_17400); alcohol dehydrogenase, propanol-preferring: adhA (PA14_71630).
(2-Naphthyl)methanol => 2-Naphthaldehyde. (2-Naphthyl)methanol + NAD+ <=> 2-Naphthaldehyde + NADH + H+ (R06927, EC 1.1.1.1). Catalysed by S-(hydroxymethyl)glutathione dehydrogenase / alcohol dehydrogenase: adhC; alcohol dehydrogenase, propanol-preferring: adhA.
2-Fluorobenzoate => 6-Fluorocyclohexadiene-cis,cis-1,2-diol-1-carboxylate. 2-Fluorobenzoate + NADH + H+ + Oxygen <=> 6-Fluorocyclohexadiene-cis,cis-1,2-diol-1-carboxylate + NAD+ (R08101, EC 1.14.12.10). Catalysed by benzoate/toluate 1,2-dioxygenase subunit alpha: xylX; benzoate/toluate 1,2-dioxygenase subunit beta: xylY; benzoate/toluate 1,2-dioxygenase reductase component: xylZ.
3-Fluorobenzoate => 5-Fluorocyclohexadiene-cis,cis-1,2-diol-1-carboxylate. 3-Fluorobenzoate + NADH + H+ + Oxygen <=> 5-Fluorocyclohexadiene-cis,cis-1,2-diol-1-carboxylate + NAD+ (R08109, EC 1.14.12.10). Catalysed by benzoate/toluate 1,2-dioxygenase subunit alpha: xylX; benzoate/toluate 1,2-dioxygenase subunit beta: xylY; benzoate/toluate 1,2-dioxygenase reductase component: xylZ.
5-Fluorocyclohexadiene-cis,cis-1,2-diol-1-carboxylate => 4-Fluorocatechol. 5-Fluorocyclohexadiene-cis,cis-1,2-diol-1-carboxylate + NAD+ <=> 4-Fluorocatechol + NADH + CO2 + H+ (R08112, EC 1.3.1.25). Catalysed by dihydroxycyclohexadiene carboxylate dehydrogenase: xylL.
4-Fluorobenzoate => 4-Fluorocyclohexadiene-cis,cis-1,2-diol-1-carboxylate. 4-Fluorobenzoate + NADH + H+ + Oxygen <=> 4-Fluorocyclohexadiene-cis,cis-1,2-diol-1-carboxylate + NAD+ (R08110, EC 1.14.12.10). Catalysed by benzoate/toluate 1,2-dioxygenase subunit alpha: xylX; benzoate/toluate 1,2-dioxygenase subunit beta: xylY; benzoate/toluate 1,2-dioxygenase reductase component: xylZ.
4-Fluorocyclohexadiene-cis,cis-1,2-diol-1-carboxylate => 4-Fluorocatechol. 4-Fluorocyclohexadiene-cis,cis-1,2-diol-1-carboxylate + NAD+ <=> 4-Fluorocatechol + NADH + CO2 + H+ (R08113, EC 1.3.1.25). Catalysed by dihydroxycyclohexadiene carboxylate dehydrogenase: xylL.

This pathway is Degradation of aromatic compounds - Pseudomonas aeruginosa UCBPP-PA14.
KEGG pathway pau01220
Class: Pathway map

Microorganisms are known to be capable of degrading diverse chemical substances including man-made chemicals in the environment that are mostly aromatic compounds. This diagram illustrates combination patterns of reaction modules for biodegradation of aromatic compounds, consisting of three main types of ring dihydroxylation modules, followed by meta- or ortho-cleavage modules, together with an optional preprocessing module for converting methyl group to carboxyl group on the aromatic ring.

Modules complete in this genome:
Homoprotocatechuate degradation, homoprotocatechuate => 2-oxohept-3-enedioate (M00533)
Benzoate degradation, benzoate => catechol / methylbenzoate => methylcatechol (M00551)
Catechol ortho-cleavage, catechol => 3-oxoadipate (M00568)
